Transport [c, e] in Saccharomyces cerevisiae S288C (part 1 of 2)
Subsystem of The Consensus Genome-Scale Metabolic Model of Yeast (hongzhonglu/AlphaGEM), a genome-scale metabolic model of Saccharomyces cerevisiae S288C. It holds 268 reactions and 121 genes.

1. ATPase, cytosolic, EC 3.6.1.5, 3.6.3.6
   ATP [cytoplasm] + H2O [cytoplasm] -> ADP [cytoplasm] + H+ [extracellular] + phosphate [cytoplasm]
   Genes: (PMP1 and PMP2 and PMA1) or (PMP1 and PMP2 and PMA2) or YND1
   Evidence: PMID 10409709

2. (R)-mevalonate transport
   (R)-mevalonate [extracellular] <-> (R)-mevalonate [cytoplasm]
   Genes: AQR1 or JEN1
   Evidence: PMID 15215118

3. (R,R)-butanediol transport
   (R,R)-2,3-butanediol [cytoplasm] <-> (R,R)-2,3-butanediol [extracellular]
   Evidence: PMID 10938079

4. 2-methylbutyl transport
   2-methylbutyl acetate [cytoplasm] -> 2-methylbutyl acetate [extracellular]
   Evidence: PMID 10653746

5. 4-aminobutyrate transport
   gamma-aminobutyrate [extracellular] + H+ [extracellular] -> gamma-aminobutyrate [cytoplasm] + H+ [cytoplasm]
   Genes: UGA4 or PUT4

6. 5-aminolevulinate transport
   5-aminolevulinate [extracellular] + H+ [extracellular] -> 5-aminolevulinate [cytoplasm] + H+ [cytoplasm]
   Genes: UGA4

7. 5-formyltetrahydrofolic acid transport
   5-formyltetrahydrofolic acid [extracellular] <-> 5-formyltetrahydrofolic acid [cytoplasm]
   Evidence: PMID 8573145

8. 8-Amino-7-oxononanoate transport
   8-amino-7-oxononanoate [extracellular] + H+ [extracellular] <-> 8-amino-7-oxononanoate [cytoplasm] + H+ [cytoplasm]
   Genes: BIO5
   Evidence: PMID 10333520

9. acetate transport
   acetate [cytoplasm] <-> acetate [extracellular]
   Genes: ADY2
   Evidence: PMID 14968426

10. acetic ester transport
   ethyl acetate [cytoplasm] -> ethyl acetate [extracellular]
   Evidence: PMID 10653746

11. adenine transport
   adenine [extracellular] + H+ [extracellular] -> adenine [cytoplasm] + H+ [cytoplasm]
   Genes: FCY2 or FCY21 or FCY22

12. adenosine transport
   adenosine [extracellular] + H+ [extracellular] -> adenosine [cytoplasm] + H+ [cytoplasm]
   Genes: FUN26
   Evidence: PMID 10827169

13. allantoate uniport
   allantoate [extracellular] -> allantoate [cytoplasm]
   Genes: DAL5

14. allantoin uniport
   allantoin [extracellular] -> allantoin [cytoplasm]
   Genes: DAL4

15. ammonia transport
   ammonium [extracellular] <-> ammonium [cytoplasm]
   Genes: ATO3 or MEP1 or MEP2 or MEP3
   Evidence: PMID 12966084

16. biotin uptake
   biotin [extracellular] + H+ [extracellular] -> biotin [cytoplasm] + H+ [cytoplasm]
   Genes: VHT1

17. cytidine transport
   cytidine [extracellular] + H+ [extracellular] -> cytidine [cytoplasm] + H+ [cytoplasm]
   Genes: FUN26
   Evidence: PMID 10827170

18. cytosine transport
   cytosine [extracellular] + H+ [extracellular] -> cytosine [cytoplasm] + H+ [cytoplasm]
   Genes: FCY2 or FCY21 or FCY22 or TPN1

19. D-fructose transport
   D-fructose [extracellular] -> D-fructose [cytoplasm]
   Genes: HXT15 or HXT7 or HXT6 or HXT3 or HXT13 or HXT10 or HXT4 or HXT1 or HXT5 or HXT8 or HXT9 or HXT16 or HXT2 or HXT17 or HXT11
   Note: equation curated (Issue #332)

20. D-galactose transport
   D-galactose [extracellular] + H+ [extracellular] -> D-galactose [cytoplasm] + H+ [cytoplasm]
   Genes: HXT10 or HXT9 or GAL2 or HXT14 or HXT11

21. D-lactate transport
   (R)-lactate [extracellular] + H+ [extracellular] <-> (R)-lactate [cytoplasm] + H+ [cytoplasm]
   Genes: JEN1

22. D-mannose transport
   D-mannose [extracellular] + H+ [extracellular] -> D-mannose [cytoplasm] + H+ [cytoplasm]
   Genes: HXT15 or HXT7 or HXT1 or HXT6 or HXT3 or HXT13 or HXT10 or HXT5 or HXT8 or HXT9 or HXT16 or HXT17 or HXT11

23. episterol transport
   episterol [extracellular] <-> episterol [cytoplasm]
   Genes: PDR11 or AUS1
   Evidence: PMID 12077145

24. ergosterol transport
   ergosterol [extracellular] <-> ergosterol [cytoplasm]
   Genes: PDR11 or AUS1
   Evidence: PMID 12077145

25. ethanolamine transport
   ethanolamine [extracellular] <-> ethanolamine [cytoplasm]
   Genes: HNM1
   Evidence: PMID 15201274

26. fecosterol transport
   fecosterol [extracellular] <-> fecosterol [cytoplasm]
   Genes: PDR11 or AUS1
   Evidence: PMID 12077145

27. folic acid transport
   folate [extracellular] <-> folate [cytoplasm]
   Evidence: PMID 15215118

28. glucose transport
   D-glucose [extracellular] -> D-glucose [cytoplasm]
   Genes: HXT15 or MPH2 or HXT7 or HXT6 or HXT3 or STL1 or HXT13 or HXT10 or HXT4 or HXT1 or HXT5 or HXT8 or HXT9 or HXT16 or MPH3 or GAL2 or HXT2 or HXT17 or HXT11 or CIN10
   Evidence: PMID 10618490

29. glutathione transport
   glutathione [extracellular] -> glutathione [cytoplasm]
   Genes: OPT1
   Evidence: PMID 10788431

30. glycero-3-phospho-1-inositol transport
   1-(sn-glycero-3-phospho)-1D-myo-inositol [extracellular] <-> 1-(sn-glycero-3-phospho)-1D-myo-inositol [cytoplasm]
   Genes: GIT1
   Evidence: PMID 15145930

31. glycero-3-phosphocholine transport
   sn-glycero-3-phosphocholine [extracellular] <-> sn-glycero-3-phosphocholine [cytoplasm]
   Genes: GIT1
   Evidence: PMID 15145930

32. glycine transport
   H+ [extracellular] + L-glycine [extracellular] <-> H+ [cytoplasm] + L-glycine [cytoplasm]
   Genes: AGP1 or GAP1 or TAT2 or PUT4 or DIP5
   Evidence: PMID 9573211

33. guanine transport
   guanine [extracellular] + H+ [extracellular] <-> guanine [cytoplasm] + H+ [cytoplasm]
   Genes: FCY2 or FCY21 or FCY22

34. inositol transport
   H+ [extracellular] + myo-inositol [extracellular] -> H+ [cytoplasm] + myo-inositol [cytoplasm]
   Genes: ITR1 or ITR2

35. iron (II) transport
   iron(2+) [extracellular] -> iron(2+) [cytoplasm]
   Genes: FET4 or FET3
   Evidence: PMID 9115232

36. isoamyl acetate transport
   isoamyl acetate [cytoplasm] -> isoamyl acetate [extracellular]
   Evidence: PMID 10653746

37. isobutyl acetate transport
   isobutyl acetate [cytoplasm] -> isobutyl acetate [extracellular]
   Evidence: PMID 10653746

38. L-alanine transport
   H+ [extracellular] + L-alanine [extracellular] <-> H+ [cytoplasm] + L-alanine [cytoplasm]
   Genes: AGP1 or GAP1 or PUT4 or DIP5
   Evidence: PMID 7495881, 9489675

39. L-arganine transport
   H+ [extracellular] + L-arginine [extracellular] <-> H+ [cytoplasm] + L-arginine [cytoplasm]
   Genes: CAN1 or GAP1 or ALP1

40. L-asparagine transport
   H+ [extracellular] + L-asparagine [extracellular] <-> H+ [cytoplasm] + L-asparagine [cytoplasm]
   Genes: AGP1 or GNP1 or GAP1 or DIP5
   Evidence: PMID 8660458

41. L-aspartate transport
   H+ [extracellular] + L-aspartate [extracellular] <-> H+ [cytoplasm] + L-aspartate [cytoplasm]
   Genes: AGP3 or GAP1 or DIP5

42. L-carnitine transport
   (R)-carnitine [extracellular] <-> (R)-carnitine [cytoplasm]
   Genes: AGP2

43. L-cystine transport
   H+ [extracellular] + L-cysteine [extracellular] <-> H+ [cytoplasm] + L-cysteine [cytoplasm]
   Genes: BAP2 or TAT1 or AGP1 or BAP3 or GNP1 or GAP1 or TAT2
   Evidence: PMID 9573211

44. L-glutamate transport
   H+ [extracellular] + L-glutamate [extracellular] <-> H+ [cytoplasm] + L-glutamate [cytoplasm]
   Genes: AGP1 or AGP3 or GAP1 or DIP5

45. L-glutamine transport
   H+ [extracellular] + L-glutamine [extracellular] <-> H+ [cytoplasm] + L-glutamine [cytoplasm]
   Genes: AGP1 or GNP1 or GAP1 or DIP5

46. L-histidine transport
   H+ [extracellular] + L-histidine [extracellular] <-> H+ [cytoplasm] + L-histidine [cytoplasm]
   Genes: TAT1 or HIP1 or GAP1

47. L-isoleucine transport
   H+ [extracellular] + L-isoleucine [extracellular] <-> H+ [cytoplasm] + L-isoleucine [cytoplasm]
   Genes: BAP2 or TAT1 or AGP1 or BAP3 or GAP1

48. L-lactate transport
   (S)-lactate [extracellular] + H+ [extracellular] -> (S)-lactate [cytoplasm] + H+ [cytoplasm]
   Genes: JEN1
   Evidence: PMID 10198029

49. L-leucine transport
   H+ [extracellular] + L-leucine [extracellular] <-> H+ [cytoplasm] + L-leucine [cytoplasm]
   Genes: BAP2 or TAT1 or AGP1 or BAP3 or GNP1 or GAP1

50. L-lysine transport
   H+ [extracellular] + L-lysine [extracellular] <-> H+ [cytoplasm] + L-lysine [cytoplasm]
   Genes: GAP1 or LYP1

51. L-methionine transport
   H+ [extracellular] + L-methionine [extracellular] <-> H+ [cytoplasm] + L-methionine [cytoplasm]
   Genes: BAP2 or AGP1 or BAP3 or GNP1 or MUP1 or MUP3 or GAP1

52. L-phenylalanine transport
   H+ [extracellular] + L-phenylalanine [extracellular] <-> H+ [cytoplasm] + L-phenylalanine [cytoplasm]
   Genes: BAP2 or AGP1 or BAP3 or GAP1 or TAT2

53. L-proline transport
   H+ [extracellular] + L-proline [extracellular] <-> H+ [cytoplasm] + L-proline [cytoplasm]
   Genes: GAP1 or PUT4

54. L-serine transport
   H+ [extracellular] + L-serine [extracellular] <-> H+ [cytoplasm] + L-serine [cytoplasm]
   Genes: AGP1 or GNP1 or AGP3 or GAP1 or DIP5 or TMS1

55. L-threonine transport
   H+ [extracellular] + L-threonine [extracellular] <-> H+ [cytoplasm] + L-threonine [cytoplasm]
   Genes: AGP1 or GNP1 or GAP1
   Evidence: PMID 9489675

56. L-tryptophan transport
   H+ [extracellular] + L-tryptophan [extracellular] <-> H+ [cytoplasm] + L-tryptophan [cytoplasm]
   Genes: BAP2 or TAT1 or BAP3 or GAP1 or TAT2
   Evidence: PMID 9573211

57. L-tyrosine transport
   H+ [extracellular] + L-tyrosine [extracellular] <-> H+ [cytoplasm] + L-tyrosine [cytoplasm]
   Genes: BAP2 or TAT1 or AGP1 or BAP3 or GAP1 or TAT2

58. L-valine transport
   H+ [extracellular] + L-valine [extracellular] <-> H+ [cytoplasm] + L-valine [cytoplasm]
   Genes: BAP2 or TAT1 or AGP1 or BAP3 or GAP1

59. lanosterol transport
   lanosterol [extracellular] <-> lanosterol [cytoplasm]
   Genes: PDR11 or AUS1
   Evidence: PMID 12077145

60. maltose transport
   H+ [extracellular] + maltose [extracellular] -> H+ [cytoplasm] + maltose [cytoplasm]
   Genes: MAL31 or MPH2 or MAL11 or MPH3
   Evidence: PMID 7483839

61. N,N'-diformyldityrosine transport
   N,N'-diformyldityrosine [cytoplasm] -> N,N'-diformyldityrosine [extracellular]
   Genes: DTR1
   Evidence: PMID 12455697

62. nicotinate transport
   nicotinate [extracellular] <-> nicotinate [cytoplasm]
   Genes: TNA1
   Evidence: PMID 10869563

63. orntithine transport
   H+ [extracellular] + ornithine [extracellular] <-> H+ [cytoplasm] + ornithine [cytoplasm]
   Genes: GAP1

64. pantothenate transport
   (R)-pantothenate [extracellular] + H+ [extracellular] <-> (R)-pantothenate [cytoplasm] + H+ [cytoplasm]
   Genes: FEN2

65. phenethyl acetate transport
   phenethyl acetate [cytoplasm] -> phenethyl acetate [extracellular]
   Evidence: PMID 10653746

66. phosphate transport
   H+ [extracellular] + phosphate [extracellular] <-> H+ [cytoplasm] + phosphate [cytoplasm]
   Genes: PHO89 or PHO87 or PHO90 or PHO84 or PHO91

67. potassium transport
   H+ [extracellular] + potassium [extracellular] <-> H+ [cytoplasm] + potassium [cytoplasm]
   Genes: NHX1 or TRK1
   Evidence: PMID 3043197

68. pyridoxine symport
   H+ [extracellular] + pyridoxine [extracellular] <-> H+ [cytoplasm] + pyridoxine [cytoplasm]
   Genes: TPN1
   Evidence: PMID 12649274

69. pyruvate transport
   H+ [extracellular] + pyruvate [extracellular] <-> H+ [cytoplasm] + pyruvate [cytoplasm]
   Genes: JEN1

70. S-adenosyl-L-methionine transport
   H+ [extracellular] + S-adenosyl-L-methionine [extracellular] -> H+ [cytoplasm] + S-adenosyl-L-methionine [cytoplasm]
   Genes: SAM3

71. S-methylmethionine permease
   H+ [extracellular] + S-methyl-L-methionine [extracellular] -> H+ [cytoplasm] + S-methyl-L-methionine [cytoplasm]
   Genes: MMP1

72. sodium proton antiporter
   H+ [extracellular] + sodium [cytoplasm] <-> H+ [cytoplasm] + sodium [extracellular]
   Genes: NHX1 or NHA1

73. spermine transport
   H+ [cytoplasm] + spermine [extracellular] <-> H+ [extracellular] + spermine [cytoplasm]
   Genes: TPO2 or TPO1 or TPO4 or TPO3
   Evidence: PMID 9920864

74. sulfate uniport
   sulphate [extracellular] -> sulphate [cytoplasm]
   Genes: SUL1 or SUL2

75. sulfite transport
   sulphite [cytoplasm] -> sulphite [extracellular]
   Genes: SSU1
   Evidence: PMID 10870099

76. taurine transport
   taurine [cytoplasm] <-> taurine [extracellular]
   Evidence: PMID 8293962

77. thiamine transport
   H+ [extracellular] + thiamine [extracellular] -> H+ [cytoplasm] + thiamine [cytoplasm]
   Genes: THI7 or NRT1 or THI72
   Note: MetaNetX ID curated (PR #220)

78. uracil transport
   H+ [extracellular] + uracil [extracellular] -> H+ [cytoplasm] + uracil [cytoplasm]
   Genes: FUR4

79. urea transport
   2 H+ [extracellular] + urea [extracellular] <-> 2 H+ [cytoplasm] + urea [cytoplasm]
   Genes: DUR3

80. uridine transport
   H+ [extracellular] + uridine [extracellular] -> H+ [cytoplasm] + uridine [cytoplasm]
   Genes: FUI1
   Evidence: PMID 10827169

81. water diffusion
   H2O [extracellular] <-> H2O [cytoplasm]
   Genes: AQY2 or AQY1
   Evidence: PMID 9765289

82. 2-isopropylmalate transport
   2-isopropylmalate [cytoplasm] <-> 2-isopropylmalate [extracellular]

83. 2-methyl-1-butanol transport
   2-methylbutanol [cytoplasm] <-> 2-methylbutanol [extracellular]

84. 2-methylbutanal transport
   2-methylbutanal [cytoplasm] <-> 2-methylbutanal [extracellular]

85. 2-methylpropanal transport
   isobutyraldehyde [cytoplasm] <-> isobutyraldehyde [extracellular]

86. 2-phenylethanol transport
   2-phenylethanol [extracellular] <-> 2-phenylethanol [cytoplasm]

87. 3-methyl-oxopentanoate trasport
   (S)-3-methyl-2-oxopentanoate [extracellular] <-> (S)-3-methyl-2-oxopentanoate [cytoplasm]

88. 3-methylbutanal transport
   3-methylbutanal [cytoplasm] <-> 3-methylbutanal [extracellular]
   Note: MetaNetX ID curated (PR #220)

89. 4-aminobenzoate transport
   4-aminobenzoate [cytoplasm] <-> 4-aminobenzoate [extracellular]

90. 7,8-diaminononanoate transport
   7,8-diaminononanoate [extracellular] <-> 7,8-diaminononanoate [cytoplasm]

91. acetaldehyde transport
   acetaldehyde [extracellular] <-> acetaldehyde [cytoplasm]

92. citrate transport
   citrate [extracellular] <-> citrate [cytoplasm]

93. CO2 transport
   CO2 [cytoplasm] <-> CO2 [extracellular]

94. D-arabinose transport
   D-arabinose [extracellular] <-> D-arabinose [cytoplasm]
   Genes: HXT7 or HXT4

95. D-glucosamine 6-phosphate uniport
   alpha-D-glucosamine 6-phosphate [extracellular] <-> alpha-D-glucosamine 6-phosphate [cytoplasm]

96. D-sorbitol transport
   D-glucitol [extracellular] <-> D-glucitol [cytoplasm]
   Genes: HXT15 or HXT13 or HXT16 or HXT17

97. D-xylose transport
   D-xylose [extracellular] <-> D-xylose [cytoplasm]
   Genes: HXT4

98. deoxyadenosine transport
   2'-deoxyadenosine [extracellular] -> 2'-deoxyadenosine [cytoplasm]

99. deoxycytidine transport
   deoxycytidine [extracellular] -> deoxycytidine [cytoplasm]

100. deoxyguanosine transport
   2'-deoxyguanosine [extracellular] -> 2'-deoxyguanosine [cytoplasm]

101. deoxyinosine transport
   2'-deoxyinosine [extracellular] -> 2'-deoxyinosine [cytoplasm]

102. deoxyuridine transport
   2'-deoxyuridine [extracellular] -> 2'-deoxyuridine [cytoplasm]
   Genes: FUI1

103. dTTP uniport
   dTTP [extracellular] <-> dTTP [cytoplasm]

104. ethanol transport
   ethanol [cytoplasm] <-> ethanol [extracellular]

105. myristate (n-C14:0) transport
   myristate [extracellular] <-> myristate [cytoplasm]

106. formate transport
   formate [extracellular] <-> formate [cytoplasm]
   Genes: AQR1

107. formate transport
   fumarate [extracellular] <-> fumarate [cytoplasm]

108. glycoaldehyde transport
   glycolaldehyde [extracellular] <-> glycolaldehyde [cytoplasm]

109. glyoxylate transport
   glyoxylate [cytoplasm] <-> glyoxylate [extracellular]
   Genes: AQR1

110. guanosine transport
   guanosine [extracellular] -> guanosine [cytoplasm]

111. H+ diffusion
   H+ [extracellular] -> H+ [cytoplasm]

112. hexadecanoate (n-C16:0) transport
   palmitate [extracellular] <-> palmitate [cytoplasm]
   Genes: FAT1

113. hexadecenoate (n-C16:1) transport
   palmitoleate [extracellular] <-> palmitoleate [cytoplasm]
   Genes: FAT1

114. hypoxanthine transport
   hypoxanthine [extracellular] <-> hypoxanthine [cytoplasm]

115. indole-3-acetaldehyde transport
   indol-3-ylacetaldehyde [cytoplasm] <-> indol-3-ylacetaldehyde [extracellular]

116. inosine transport
   inosine [extracellular] -> inosine [cytoplasm]

117. isoamyl alcohol transport
   isoamylol [cytoplasm] <-> isoamylol [extracellular]

118. isobutyl alcohol transport
   isobutanol [cytoplasm] <-> isobutanol [extracellular]

119. L-arabinitol transport
   L-arabinitol [extracellular] <-> L-arabinitol [cytoplasm]

120. L-arabinoase transport
   L-arabinose [extracellular] <-> L-arabinose [cytoplasm]
   Genes: HXT7 or HXT4

121. L-homoserine transport
   L-homoserine [extracellular] <-> L-homoserine [cytoplasm]

122. L-malate transport
   (S)-malate [extracellular] <-> (S)-malate [cytoplasm]

123. alpha-ketoglutarate/malate transporter
   (S)-malate [extracellular] + 2-oxoglutarate [cytoplasm] <-> (S)-malate [cytoplasm] + 2-oxoglutarate [extracellular]

124. 2-oxoglutarate transport
   2-oxoglutarate [extracellular] <-> 2-oxoglutarate [cytoplasm]

125. L-sorbitol transport
   L-glucitol [extracellular] <-> L-glucitol [cytoplasm]
   Genes: HXT15 or HXT13 or HXT16 or HXT17

126. L-sorbose transport
   L-sorbose [extracellular] <-> L-sorbose [cytoplasm]
   Genes: HXT15 or HXT7 or HXT6 or HXT3 or HXT13 or HXT10 or HXT4 or HXT5 or HXT8 or HXT9 or HXT16 or HXT17 or HXT11

127. NMN transport
   NMN [extracellular] -> NMN [cytoplasm]

128. O2 transport
   oxygen [extracellular] <-> oxygen [cytoplasm]

129. octadecanoate (n-C18:0) transport
   stearate [extracellular] <-> stearate [cytoplasm]
   Genes: FAT1

130. oxaloacetate transport
   oxaloacetate [cytoplasm] <-> oxaloacetate [extracellular]

131. oxidized glutathione uniport
   glutathione disulfide [extracellular] -> glutathione disulfide [cytoplasm]
   Genes: OPT1

132. PAP uniport
   adenosine 3',5'-bismonophosphate [extracellular] <-> adenosine 3',5'-bismonophosphate [cytoplasm]

133. phenylacetaldehyde transport
   phenylacetaldehyde [cytoplasm] <-> phenylacetaldehyde [extracellular]

134. riboflavin transport
   riboflavin [extracellular] -> riboflavin [cytoplasm]
   Genes: MCH5

135. ribose transporter
   D-ribose [extracellular] -> D-ribose [cytoplasm]
   Genes: HXT7 or HXT4

136. succinate transport
   succinate [extracellular] <-> succinate [cytoplasm]

137. thymidine transport
   thymidine [extracellular] <-> thymidine [cytoplasm]

138. trehalose transporter
   H+ [cytoplasm] + trehalose [cytoplasm] <-> H+ [extracellular] + trehalose [extracellular]
   Genes: MAL11
   Evidence: PMID 10957961

139. tryptophol transport
   tryptophol [cytoplasm] <-> tryptophol [extracellular]

140. xanthine transport
   9H-xanthine [extracellular] <-> 9H-xanthine [cytoplasm]

141. xanthosine transport
   xanthosine [extracellular] -> xanthosine [cytoplasm]

142. xylitol transport
   xylitol [extracellular] <-> xylitol [cytoplasm]
   Genes: HXT15 or FPS1

143. 14-demethyllanosterol transport
   14-demethyllanosterol [extracellular] <-> 14-demethyllanosterol [cytoplasm]

144. ergosta-5,7,22,24(28)-tetraen-3beta-ol transport
   ergosta-5,7,22,24(28)-tetraen-3beta-ol [extracellular] <-> ergosta-5,7,22,24(28)-tetraen-3beta-ol [cytoplasm]

145. octanoate (n-C8:0) transport
   octanoate [extracellular] <-> octanoate [cytoplasm]

146. decanoate (n-C10:0) transport
   decanoate [extracellular] <-> decanoate [cytoplasm]

147. laurate (n-C12:0) transport
   laurate [extracellular] <-> laurate [cytoplasm]
   Genes: FAT1

148. butyrate (n-C4:0) transport
   butyrate [extracellular] <-> butyrate [cytoplasm]
   Genes: AQR1

149. hexanoate (n-C6:0) transport
   hexanoate [extracellular] <-> hexanoate [cytoplasm]
   Genes: AQR1

150. octadecenoate (n-C18:1) transport
   oleate [extracellular] <-> oleate [cytoplasm]
   Genes: FAT1

151. P-type cation-transporting ATPase (EC 3.6.3.3) (Cadmium resistance protein 2) (Cadmium-translocating P-type ATPase) (Cd(2+)-exporting ATPase)
   ATP [cytoplasm] + H2O [cytoplasm] + cadmium(2+) [cytoplasm] -> ADP [cytoplasm] + H+ [cytoplasm] + phosphate [cytoplasm] + cadmium(2+) [extracellular]
   Genes: PCA1
   Note: added after new annotation (PR #142)

152. Sodium transport ATPase 5 (EC 3.6.3.7)
   ATP [cytoplasm] + H2O [cytoplasm] + sodium [cytoplasm] -> ADP [cytoplasm] + H+ [cytoplasm] + phosphate [cytoplasm] + sodium [extracellular]
   Genes: ENA5 or ENA2 or ENA1
   Note: added after new annotation (PR #142)

153. Broad-range acid phosphatase DET1 (EC 3.1.3.-) (Decreased ergosterol transport protein 1)
   ATP [cytoplasm] + H2O [cytoplasm] + sterols [extracellular] <-> ADP [cytoplasm] + H+ [cytoplasm] + phosphate [cytoplasm] + sterols [cytoplasm]
   Genes: DET1 or YOL075C
   Note: added after new annotation (PR #142)

154. glycerol 2-phosphate(2-) transport
   glycerol 2-phosphate(2-) [extracellular] <-> glycerol 2-phosphate(2-) [cytoplasm]
   Note: added after the Biolog update (PR #149); bigg:GLYC2Ptex;glycerol 2-phosphate(2-)_P Source | MetaNetX ID curated (PR #220)

155. L-Threonine phosphate transport in via proton symport
   H+ [extracellular] + O-phospho-L-threonine [extracellular] <-> H+ [cytoplasm] + O-phospho-L-threonine [cytoplasm]
   Note: added after the Biolog update (PR #149); seed:rxn11407;O-phospho-L-threonine_P Source

156. Guanosine transport via proton symport
   H+ [extracellular] + guanosine 2'-monophosphate [extracellular] <-> H+ [cytoplasm] + guanosine 2'-monophosphate [cytoplasm]
   Note: added after the Biolog update (PR #149); guanosine 2'-monophosphate_P Source

157. Guanosine transport via proton symport(for 3'-GMP)
   H+ [extracellular] + 3'-GMP [extracellular] <-> H+ [cytoplasm] + 3'-GMP [cytoplasm]
   Note: added after the Biolog update (PR #149); 3'-GMP_P Source

158. 2-Phosphoglycolate transport in/out via proton symport
   H+ [extracellular] + 2-phosphoglycolate [extracellular] <-> H+ [cytoplasm] + 2-phosphoglycolate [cytoplasm]
   Note: added after the Biolog update (PR #149); seed:rxn05473;2-phosphoglycolate_P Source

159. cysteamine S-phosphate transport via proton symport
   cysteamine S-phosphate [extracellular] <-> cysteamine S-phosphate [cytoplasm]
   Note: added after the Biolog update (PR #149); cysteamine S-phosphate_P Source

160. 2-aminobutyrate transport
   H+ [extracellular] + 2-aminobutanoate [extracellular] <-> H+ [cytoplasm] + 2-aminobutanoate [cytoplasm]
   Note: added after the Biolog update (PR #149); 2-aminobutanoate_N Source

161. Uridine 2'-phosphate transport in via proton symport
   H+ [extracellular] + uridine 2'-phosphate [extracellular] <-> H+ [cytoplasm] + uridine 2'-phosphate [cytoplasm]
   Note: added after the Biolog update (PR #149); seed:rxn11403;uridine 2'-phosphate_P Source

162. 3'-UMP transport in via proton symport
   H+ [extracellular] + 3'-UMP [extracellular] <-> H+ [cytoplasm] + 3'-UMP [cytoplasm]
   Note: added after the Biolog update (PR #149); seed:rxn05480;3'-UMP_P Source